bin43.mdl (vicru93/Community-scale-metabolic-modelling-in-AD): Ubiquinone and other terpenoid-quinone biosynthesis
Organism: an organism or community that the file does not name
10 reactions and 2 genes.
The model file names no subsystems; reactions are grouped by the subsystem or pathway that their identifiers have in BiGG, VMH, KEGG or MetaCyc, so a group may be only a fragment of its pathway.

1. L-Tyrosine:2-oxoglutarate aminotransferase (rxn00527_c0), EC 2.6.1.5, 2.6.1.1, 2.6.1.9, 2.6.1.57
   2-Oxoglutarate + L-Tyrosine ⇌ L-Glutamate + p-hydroxyphenylpyruvate  (cytosol)
   Genes: bin43.fa_assembly.RAST.CDS.482_mRNA and bin43.fa_assembly.RAST.CDS.482

2. all-trans-octaprenyl-diphosphate:4-hydroxybenzoate 3-octaprenyltransferase (rxn03893_c0), EC 2.5.1.-, 2.5.1.39
   4-Hydroxybenzoate + Farnesylfarnesylgeraniol → 3-Octaprenyl-4-hydroxybenzoate + PPi + H+  (cytosol)

3. 3-octaprenyl-4-hydroxybenzoate carboxy-lyase (rxn03393_c0), EC 4.1.1.-
   H+ + 3-Octaprenyl-4-hydroxybenzoate → CO2 + 2-Octaprenylphenol  (cytosol)

4. Chorismate hydroxymutase (rxn01258_c0), EC 5.4.99.6, 5.4.4.2
   Chorismate → Isochorismate  (cytosol)

5. 2-succinyl-5-enolpyruvyl-6-hydroxy-3-cyclohexene-1-carboxylate synthase (rxn11702_c0), EC 2.2.1.9
   Isochorismate + 2-Oxoglutarate + H+ → CO2 + 2-Succinyl-5-enolpyruvyl-6-hydroxy-3-cyclohexene-1-carboxylate  (cytosol)

6. 2-succinyl-6-hydroxy-2,4-cyclohexadiene-1-carboxylate synthase (rxn11703_c0), EC 4.2.99.20
   2-Succinyl-5-enolpyruvyl-6-hydroxy-3-cyclohexene-1-carboxylate → SHCHC + Pyruvate  (cytosol)

7. (1R,6R)-6-hydroxy-2-succinylcyclohexa-2,4-diene-1-carboxylate hydrolyase (2-succinylbenzoate-forming) (rxn02832_c0), EC 4.2.1.113
   SHCHC → H2O + Succinylbenzoate  (cytosol)

8. O-Succinylbenzoate:CoA ligase (AMP-forming) (rxn02831_c0), EC 6.2.1.26
   Succinylbenzoate + ATP + CoA → PPi + AMP + H+ + Succinylbenzoyl-CoA  (cytosol)

9. O-Succinylbenzoyl-CoA 1,4-dihydroxy-2-naphthoate-lyase (rxn02898_c0), EC 4.1.3.36
   Succinylbenzoyl-CoA → CoA + 1-4-Dihydroxy-2-naphthoate  (cytosol)

10. S-adenosyl-L-methionine:3-(all-trans-octaprenyl)benzene-1,2-diol 2-O-methyltransferase (rxn03395_c0), EC 2.1.1.222
   S-Adenosyl-L-methionine + 2-Octaprenyl-6-hydroxyphenol → S-Adenosyl-homocysteine + H+ + 2-Octaprenyl-6-methoxyphenol  (cytosol)